AGORA2 Edwardsiella tarda NBRC 105688: Purine catabolism
Organism: Edwardsiella tarda NBRC 105688
14 reactions and 24 genes.

- 5-amino-1-(5-phospho-D-ribosyl)imidazole-4-carboxylate + proton → 5-amino-1-(5-phospho-D-ribosyl)imidazole + Carbon dioxide in the cytosol. 5aizc decarboxylase (EC 4.1.1.21), encoded by (ET1_RS08145 and ET1_RS08150) or ET1_RS08145 or ET1_RS08150.
- 5-Hydroxyisourate + Water ⇌ 5-Hydroxy-2-oxo-4-ureido-2,5-dihydro-1H-imidazole-5-carboxylate + proton in the cytosol. 5-Hydroxyisourate amidohydrolase, encoded by pyrC [WP_005293811.1] or ET1_RS03110.
- Adenosine + Water + proton → Inosine + Ammonium in the cytosol. Adenosine Deaminase (EC 3.5.4.4), encoded by ET1_RS03035 or add [WP_005286063.1] or ET1_RS16005 or K8O98_RS16080 [WP_005297528.1].
- Inosine + hydrogenphosphate ⇌ Hypoxanthine + alpha-D-Ribose 1-phosphate in the cytosol. Purine-Nucleoside Phosphorylase (Inosine) (EC 2.4.2.1, 2.4.2.15), encoded by ET1_RS10000 or ET1_RS03550 or (WP_005287041.1 or deoD [WP_005281692.1]).
- Deoxyinosine + hydrogenphosphate ⇌ 2-Deoxy-D-ribose 1-phosphate + Hypoxanthine in the cytosol. Purine-Nucleoside Phosphorylase (Deoxyinosine) (EC 2.4.2.1, 2.4.2.4), encoded by ET1_RS10000 or ET1_RS03550 or (WP_005287041.1 or deoD [WP_005281692.1]).
- 2-deoxyadenosine + hydrogenphosphate ⇌ 2-Deoxy-D-ribose 1-phosphate + Adenine in the cytosol. Purine-Nucleoside Phosphorylase (Deoxyadenosine) (EC 2.4.2.1), encoded by ET1_RS10000 or ET1_RS03550 or (WP_005287041.1 or deoD [WP_005281692.1]).
- Deoxyguanosine + hydrogenphosphate ⇌ 2-Deoxy-D-ribose 1-phosphate + Guanine in the cytosol. Purine-Nucleoside Phosphorylase (Deoxyguanosine) (EC 2.4.2.1, 2.4.2.4), encoded by ET1_RS10000 or ET1_RS03550 or (deoD [WP_005281692.1] or WP_005287041.1).
- Guanine + Water + proton → Ammonium + Xanthine in the cytosol. Guanine Deaminase (EC 3.5.4.3), encoded by (ET1_RS11395 or guaD [WP_005296149.1] or ET1_RS14165) or (add [WP_005286063.1] or ET1_RS16005 or K8O98_RS16080 [WP_005297528.1] or ET1_RS03035).
- Diphosphate + Xanthosine 5-phosphate ⇌ 5-Phospho-alpha-D-ribose 1-diphosphate + Xanthine in the cytosol. Xanthine phosphoribosyltransferase, reversible (EC 2.4.2.22, 2.4.2.8), encoded by ET1_RS06990 or ET1_RS07560 or WP_005283102.1.
- Water + Nicotinamide adenine dinucleotide + Xanthine → proton + Nicotinamide adenine dinucleotide - reduced + Urate in the cytosol. Xanthine:NAD+ Oxidoreductase (EC 1.17.1.4), encoded by ET1_RS06635 and ET1_RS06625 and ET1_RS06630.
- Guanosine + hydrogenphosphate ⇌ Guanine + alpha-D-Ribose 1-phosphate in the cytosol. Purine-Nucleoside Phosphorylase (Guanosine) (EC 2.4.2.1, 2.4.2.15), encoded by ET1_RS10000 or ET1_RS03550 or (WP_005287041.1 or deoD [WP_005281692.1]).
- Nebularine + hydrogenphosphate ⇌ Purine + alpha-D-Ribose 1-phosphate in the cytosol. Purine nucleoside:orthophosphate ribosyltransferase, encoded by WP_005287041.1 or deoD [WP_005281692.1].
- Adenosine + Water → Adenine + D-ribose in the cytosol. adenosine hydrolase (EC 3.2.2.8), encoded by ET1_RS08510 or ET1_RS08505.
- Water + IMP → Inosine + hydrogenphosphate in the cytosol. 5-Nucleotidase (IMP) (EC 3.1.3.5, 3.1.3.99), encoded by ET1_RS13120.

Genes: ET1_RS08145, ET1_RS08150, pyrC, ET1_RS03110, ET1_RS03035, add, ET1_RS16005, K8O98_RS16080, ET1_RS08510, ET1_RS08505, ET1_RS11395, guaD, ET1_RS14165, ET1_RS13120, WP_005287041.1, deoD, ET1_RS10000, ET1_RS03550, ET1_RS06990, ET1_RS07560, WP_005283102.1, ET1_RS06635, ET1_RS06625, ET1_RS06630